Phenylalanine metabolism in Gardnerella vaginalis
Subsystem of 2702.437 (emmamglass/bacterialvaginosis_interactions), a genome-scale metabolic model of Gardnerella vaginalis. It holds 6 reactions and 9 genes.
The model file names no subsystems; reactions are grouped by the subsystem or pathway that their identifiers have in BiGG, VMH, KEGG or MetaCyc, so a group may be only a fragment of its pathway.
Gene identifiers with a prefix, such as nop:Nos7524_1812, appear to be sequence matches in KEGG and can belong to other species.

1. Phenylpyruvate keto-enol-isomerase (rxn01004_c), EC 5.3.2.1
   Phenylpyruvate <-> enol-Phenylpyruvate  (cytosol)
   Genes: nop:Nos7524_1812

2. Phenylalanine Transaminase (rxn38254_c), EC 2.6.1.1, 2.6.1.5, 2.6.1.57
   L-Glutamate + Phenylpyruvate <-> L-Phenylalanine + 2-Oxoglutarate  (cytosol)
   Genes: gvh:HMPREF9231_1230 or gvh:HMPREF9231_0222

3. 2-phenylacetamide amidohydrolase (rxn32389_c), EC 3.5.1.4
   2-Phenylacetamide + H2O + H+ <-> PACT + NH3  (cytosol)
   Genes: lagg:B0E33_10030 or vei:Veis_0353

4. Phenylacetate-Coa Ligase (rxn30045_c), EC 6.2.1.30
   ATP + CoA + PACT -> Phenylacetyl-CoA + PPi + AMP + 2 H+  (cytosol)
   Genes: dwd:DSCW_47150 or dalk:DSCA_28400

5. Acetaldehyde Dehydrogenase (Acetylating) (rxn32711_c), EC 1.2.1.10
   NAD + CoA + Acetaldehyde <-> NADH + Acetyl-CoA + H+  (cytosol)
   Genes: gvg:HMPREF0421_21285

6. N-Benzoylglycine amidohydrolase (rxn01037_c), EC 3.5.1.32
   Hippurate + H2O <-> Glycine + Benzoate  (cytosol)
   Genes: spe:Spro_3206

Genes: nop:Nos7524_1812, gvh:HMPREF9231_1230, gvh:HMPREF9231_0222, lagg:B0E33_10030, vei:Veis_0353, dwd:DSCW_47150, dalk:DSCA_28400, gvg:HMPREF0421_21285, spe:Spro_3206